EMBL GEMs Mesoflavibacter zeaxanthinifaciens DSM 18436: Nucleotide Salvage Pathway
Organism: Mesoflavibacter zeaxanthinifaciens DSM 18436
80 reactions and 33 genes.
The model file names no subsystems; reactions are grouped by the subsystem or pathway that their identifiers have in BiGG, VMH, KEGG or MetaCyc, so a group may be only a fragment of its pathway.

1. Adenylate kinase (ADK1), EC 2.7.4.3
   AMP + ATP ⇌ 2 ADP  (cytosol)
   Genes: WP_081653198.1

2. Adentylate kinase (GTP) (ADK3), EC 2.7.4.4
   AMP + GTP ⇌ ADP + GDP  (cytosol)
   Genes: WP_027879646.1 or WP_081653198.1

3. Ap4A synthetase (AP4AS), EC 2.7.7
   2 ATP + H+ → P1,P4-Bis(5'-adenosyl) tetraphosphate + Diphosphate  (cytosol)
   Genes: WP_027881139.1

4. Ap4A hydrolase (AP4AH), EC 3.6.1.41
   P1,P4-Bis(5'-adenosyl) tetraphosphate + H2O → 2 ADP + 2 H+  (cytosol)

5. ATP amine hydrolysis (spontaneous) (ATPHs), EC 3.5.4.18
   ATP + H+ + H2O → ITP + Ammonium  (cytosol)
   Genes: none (spontaneous)

6. Adentylate kinase (ITP) (ADK4)
   AMP + ITP ⇌ ADP + IDP  (cytosol)
   Genes: WP_081653198.1

7. Nucleoside-triphosphatase (ITP) (NTP10), EC 3.6.1.5
   H2O + ITP → H+ + IDP + Phosphate  (cytosol)
   Genes: WP_027881083.1

8. Nucleoside triphosphate pyrophosphorylase (itp) (NTPP9), EC 3.6.1.8
   H2O + ITP → H+ + IMP + Diphosphate  (cytosol)
   Genes: WP_027878677.1 or WP_027880126.1

9. 5'-nucleotidase (IMP) (NTD11), EC 3.1.3.5
   H2O + IMP → Inosine + Phosphate  (cytosol)
   Genes: WP_027878748.1 or WP_027880994.1

10. Purine-nucleoside phosphorylase (Inosine) (PUNP5), EC 2.4.2.15
   Inosine + Phosphate ⇌ Hypoxanthine + Alpha-D-Ribose 1-phosphate  (cytosol)
   Genes: WP_027878776.1 or WP_027880974.1

11. Purine-nucleoside phosphorylase (Deoxyinosine) (PUNP6), EC 2.4.2.4
   Deoxyinosine + Phosphate ⇌ 2-Deoxy-D-ribose 1-phosphate + Hypoxanthine  (cytosol)
   Genes: WP_027878776.1 or WP_027880974.1

12. Deoxyuridine phosphorylase (DURIPP), EC 2.4.2.4
   Deoxyuridine + Phosphate ⇌ 2-Deoxy-D-ribose 1-phosphate + Uracil  (cytosol)
   Genes: WP_027880974.1

13. Purine-nucleoside phosphorylase (Deoxyadenosine) (PUNP2), EC 2.4.2.1
   Deoxyadenosine + Phosphate ⇌ 2-Deoxy-D-ribose 1-phosphate + Adenine  (cytosol)
   Genes: WP_027878776.1 or WP_027880974.1

14. Purine-nucleoside phosphorylase (Deoxyguanosine) (PUNP4), EC 2.4.2.4
   Deoxyguanosine + Phosphate ⇌ 2-Deoxy-D-ribose 1-phosphate + Guanine  (cytosol)
   Genes: WP_027878776.1 or WP_027880974.1

15. Purine-nucleoside phosphorylase (Guanosine) (PUNP3), EC 2.4.2.15
   Guanosine + Phosphate ⇌ Guanine + Alpha-D-Ribose 1-phosphate  (cytosol)
   Genes: WP_027878776.1 or WP_027880974.1

16. Purine-nucleoside phosphorylase (Adenosine) (PUNP1), EC 2.4.2.1
   Adenosine + Phosphate ⇌ Adenine + Alpha-D-Ribose 1-phosphate  (cytosol)
   Genes: WP_027878776.1 or WP_027880974.1

17. Adenine deaminase (ADD), EC 3.5.4.2
   Adenine + H+ + H2O → Hypoxanthine + Ammonium  (cytosol)
   Genes: WP_027878829.1

18. Purine-nucleoside phosphorylase (Xanthosine) (PUNP7), EC 2.4.2.1
   Phosphate + Xanthosine ⇌ Alpha-D-Ribose 1-phosphate + Xanthine  (cytosol)
   Genes: WP_027878776.1 or WP_027880974.1

19. Uracil phosphoribosyltransferase (UPPRT), EC 2.4.2.9
   5-Phospho-alpha-D-ribose 1-diphosphate + Uracil → Diphosphate + UMP  (cytosol)
   Genes: WP_027879291.1 or WP_027879961.1 or WP_027879989.1

20. 5'-nucleotidase (UMP) (NTD2), EC 3.1.3.5
   H2O + UMP → Phosphate + Uridine  (cytosol)
   Genes: WP_027878747.1 or WP_027878748.1 or WP_027880223.1 or WP_027880994.1

21. Uridine kinase  ATPUridine (URIK1), EC 2.7.1.48
   ATP + Uridine → ADP + H+ + UMP  (cytosol)
   Genes: WP_027880653.1

22. UMP kinase (UMPK), EC 2.7.4.4
   ATP + UMP ⇌ ADP + UDP  (cytosol)
   Genes: WP_027879481.1 or WP_027879958.1

23. Uridine kinase (GTP:Uridine) (URIK2), EC 2.7.1.48
   GTP + Uridine → GDP + H+ + UMP  (cytosol)
   Genes: WP_027880653.1

24. Cytosine deaminase (CSND), EC 3.5.4.1
   Cytosine + H+ + H2O → Ammonium + Uracil  (cytosol)
   Genes: WP_027879532.1

25. Cytidylate kinase (CMP) (CYTK1), EC 2.7.4.25
   ATP + CMP ⇌ ADP + CDP  (cytosol)
   Genes: WP_027879481.1 or WP_027879958.1

26. Nucleoside-diphosphate kinase (ATP:CDP) (NDPK3), EC 2.7.4.6
   ATP + CDP ⇌ ADP + CTP  (cytosol)
   Genes: WP_027880679.1

27. Nucleoside-triphosphatase (CTP) (NTP5), EC 3.6.1.5
   CTP + H2O → CDP + H+ + Phosphate  (cytosol)
   Genes: WP_027881083.1

28. Pyruvate kinase(4) (PYK4), EC 2.7.1.40
   CDP + H+ + Phosphoenolpyruvate → CTP + Pyruvate  (cytosol)
   Genes: WP_027879418.1

29. Nucleoside triphosphate pyrophosphorylase (ctp) (NTPP4), EC 3.6.1.8
   CTP + H2O → CMP + H+ + Diphosphate  (cytosol)
   Genes: WP_027880126.1

30. Ribonucleoside-diphosphate reductase (CDP) (RNDR3), EC 1.17.4.1
   CDP + Reduced thioredoxin → DCDP + H2O + Oxidized thioredoxin  (cytosol)
   Genes: WP_027879904.1 or WP_027880907.1

31. Cytidylate kinase (dCMP) (CYTK2), EC 2.7.4.25
   ATP + DCMP ⇌ ADP + DCDP  (cytosol)
   Genes: WP_027879481.1 or WP_027879958.1

32. Nucleoside-diphosphate kinase (ATP:dCDP) (NDPK7), EC 2.7.4.6
   ATP + DCDP ⇌ ADP + DCTP  (cytosol)
   Genes: WP_027880679.1

33. Nucleoside triphosphate pyrophosphorylase (dctp) (NTPP3), EC 3.6.1.65
   DCTP + H2O → DCMP + H+ + Diphosphate  (cytosol)
   Genes: WP_027880126.1

34. 5'-nucleotidase (dCMP) (NTD3), EC 3.1.3.89
   DCMP + H2O → Deoxycytidine + Phosphate  (cytosol)
   Genes: WP_027878747.1 or WP_027880994.1

35. Deoxycytidine deaminase (DCYTD), EC 3.5.4.5
   Deoxycytidine + H+ + H2O → Deoxyuridine + Ammonium  (cytosol)
   Genes: WP_027880339.1

36. Deoxyuridine kinase (ATP:Deoxyuridine) (DURIK1), EC 2.7.1.21
   ATP + Deoxyuridine → ADP + DUMP + H+  (cytosol)
   Genes: WP_027879390.1

37. 5'-nucleotidase (dUMP) (NTD1), EC 3.1.3.89
   DUMP + H2O → Deoxyuridine + Phosphate  (cytosol)
   Genes: WP_027878747.1 or WP_027880223.1 or WP_027880994.1

38. Thymidylate synthase (TMDS), EC 2.1.1.45
   DUMP + 5,10-Methylenetetrahydrofolate → 7,8-Dihydrofolate + DTMP  (cytosol)
   Genes: WP_027880504.1

39. DTMP kinase (DTMPK), EC 2.7.4.9
   ATP + DTMP ⇌ ADP + DTDP  (cytosol)

40. Nucleoside-diphosphate kinase (ATP:dTDP) (NDPK4), EC 2.7.4.6
   ATP + DTDP ⇌ ADP + DTTP  (cytosol)
   Genes: WP_027880679.1

41. Nucleoside triphosphate pyrophosphorylase (dttp) (NTPP7), EC 3.6.1.19
   DTTP + H2O → DTMP + H+ + Diphosphate  (cytosol)
   Genes: WP_027880126.1

42. 5'-nucleotidase (dTMP) (NTD5), EC 3.1.3.89
   DTMP + H2O → Phosphate + Thymidine  (cytosol)
   Genes: WP_027878747.1 or WP_027880223.1 or WP_027880994.1

43. Thymidine kinase (ATP:thymidine) (TMDK1), EC 2.7.1.21
   ATP + Thymidine → ADP + DTMP + H+  (cytosol)
   Genes: WP_027879390.1

44. Uridylate kinase (dUMP) (URIDK2r), EC 2.7.4.9
   ATP + DUMP ⇌ ADP + DUDP  (cytosol)
   Genes: WP_027879481.1 or WP_027879958.1

45. Nucleoside-diphosphate kinase (ATP:dUDP) (NDPK6), EC 2.7.4.6
   ATP + DUDP ⇌ ADP + DUTP  (cytosol)
   Genes: WP_027880679.1

46. DUTP diphosphatase (DUTPDP), EC 3.6.1.23
   DUTP + H2O → DUMP + H+ + Diphosphate  (cytosol)
   Genes: WP_027879270.1

47. GTP amine hydrolysis (spontaneous) (GTPHs)
   GTP + H+ + H2O → Ammonium + XTP  (cytosol)
   Genes: none (spontaneous)

48. Nucleoside triphosphate pyrophosphorylase (xtp) (NTPP11), EC 3.6.1.66
   H2O + XTP → H+ + Diphosphate + Xanthosine 5'-phosphate  (cytosol)
   Genes: WP_027878677.1

49. Nucleoside-diphosphate kinase (ATP:GDP) (NDPK1), EC 2.7.4.6
   ATP + GDP ⇌ ADP + GTP  (cytosol)
   Genes: WP_027880679.1

50. Nucleoside-diphosphate kinase (ATP:UDP) (NDPK2), EC 2.7.4.6
   ATP + UDP ⇌ ADP + UTP  (cytosol)
   Genes: WP_027880679.1

51. Nucleoside triphosphate pyrophosphorylase (utp) (NTPP8), EC 3.6.1.8
   H2O + UTP → H+ + Diphosphate + UMP  (cytosol)
   Genes: WP_027880126.1

52. Nicotinate-nucleotide adenylyltransferase (NNATr), EC 2.7.7.18
   ATP + H+ + Nicotinate D-ribonucleotide ⇌ Deamino-NAD+ + Diphosphate  (cytosol)
   Genes: WP_027879647.1

53. 5'-nucleotidase (CMP) (NTD4), EC 3.1.3.91
   CMP + H2O → Cytidine + Phosphate  (cytosol)
   Genes: WP_027878747.1 or WP_027878748.1 or WP_027880994.1

54. Cytidine deaminase (CYTD), EC 3.5.4.5
   Cytidine + H+ + H2O → Ammonium + Uridine  (cytosol)
   Genes: WP_027880339.1

55. ATP:cytidine 5'-phosphotransferase (CYTDK1), EC 2.7.1.48
   ATP + Cytidine → ADP + CMP + H+  (cytosol)
   Genes: WP_027880653.1

56. Cytidine kinase (GTP) (CYTDK2), EC 2.7.1.48
   Cytidine + GTP → CMP + GDP + H+  (cytosol)
   Genes: WP_027880653.1

57. 5'-nucleotidase (AMP) (NTD7), EC 3.1.3.5
   AMP + H2O → Adenosine + Phosphate  (cytosol)
   Genes: WP_027878747.1 or WP_027878748.1 or WP_027880994.1

58. Adenosine kinase (ADNK1), EC 2.7.1.74
   Adenosine + ATP → ADP + AMP + H+  (cytosol)
   Genes: WP_027879411.1 or WP_027880514.1 or WP_081653198.1

59. Nucleoside-triphosphatase (GTP) (NTP3), EC 3.6.5.6
   GTP + H2O → GDP + H+ + Phosphate  (cytosol)
   Genes: WP_027881083.1

60. Nucleoside triphosphate pyrophosphorylase (gtp) (NTPP2), EC 3.6.1.8
   GTP + H2O → GMP + H+ + Diphosphate  (cytosol)
   Genes: WP_027880126.1

61. Guanylate kinase (GMP:ATP) (GK1), EC 2.7.4.8
   ATP + GMP ⇌ ADP + GDP  (cytosol)
   Genes: WP_027879646.1

62. 5'-nucleotidase (GMP) (NTD9), EC 3.1.3.5
   GMP + H2O → Guanosine + Phosphate  (cytosol)
   Genes: WP_027878747.1 or WP_027878748.1 or WP_027880994.1

63. Nucleoside triphosphate pyrophosphorylase (atp) (NTPP6), EC 3.6.1.8
   ATP + H2O → AMP + H+ + Diphosphate  (cytosol)
   Genes: WP_027880126.1

64. Pyruvate kinase(2) (PYK2), EC 2.7.1.40
   H+ + Phosphoenolpyruvate + UDP → Pyruvate + UTP  (cytosol)
   Genes: WP_027879418.1

65. Pyruvate kinase(3) (PYK3), EC 2.7.1.40
   GDP + H+ + Phosphoenolpyruvate → GTP + Pyruvate  (cytosol)
   Genes: WP_027879418.1

66. Ribonucleoside-diphosphate reductase (ADP) (RNDR1), EC 1.17.4.1
   ADP + Reduced thioredoxin → DADP + H2O + Oxidized thioredoxin  (cytosol)
   Genes: WP_027879904.1 or WP_027880907.1

67. Deoxyadenylate kinase (DADK), EC 2.7.4.3
   ATP + DAMP ⇌ ADP + DADP  (cytosol)
   Genes: WP_027880146.1 or WP_081653198.1

68. Nucleoside-diphosphate kinase (ATP:dADP) (NDPK8), EC 2.7.4.6
   ATP + DADP ⇌ ADP + DATP  (cytosol)
   Genes: WP_027880679.1

69. DATP amine hydrolysis (spontaneous) (DATPHs)
   DATP + H+ + H2O → DITP + Ammonium  (cytosol)
   Genes: none (spontaneous)

70. Nucleoside triphosphate pyrophosphorylase (ditp) (NTPP10), EC 3.6.1.66
   DITP + H2O → DIMP + H+ + Diphosphate  (cytosol)
   Genes: WP_027878677.1 or WP_027880126.1

71. 5'-nucleotidase (dIMP) (NTD12)
   DIMP + H2O → Deoxyinosine + Phosphate  (cytosol)
   Genes: WP_027880994.1

72. Nucleoside triphosphate pyrophosphorylase (datp) (NTPP5), EC 3.6.1.19
   DATP + H2O → DAMP + H+ + Diphosphate  (cytosol)
   Genes: WP_027880126.1

73. 5'-nucleotidase (dAMP) (NTD6), EC 3.1.3.89
   DAMP + H2O → Deoxyadenosine + Phosphate  (cytosol)
   Genes: WP_027878747.1 or WP_027880994.1

74. Ribonucleoside-diphosphate reductase (GDP) (RNDR2), EC 1.17.4.1
   GDP + Reduced thioredoxin → DGDP + H2O + Oxidized thioredoxin  (cytosol)
   Genes: WP_027879904.1 or WP_027880907.1

75. Deoxyguanylate kinase (dGMP:ATP) (DGK1), EC 2.7.4.8
   ATP + DGMP ⇌ ADP + DGDP  (cytosol)
   Genes: WP_027879646.1

76. Nucleoside-diphosphate kinase (ATP:dGDP) (NDPK5), EC 2.7.4.6
   ATP + DGDP ⇌ ADP + DGTP  (cytosol)
   Genes: WP_027880679.1

77. Nucleoside triphosphate pyrophosphorylase (dgtp) (NTPP1), EC 3.6.1.19
   DGTP + H2O → DGMP + H+ + Diphosphate  (cytosol)
   Genes: WP_027880126.1

78. 5'-nucleotidase (dGMP) (NTD8), EC 3.1.3.89
   DGMP + H2O → Deoxyguanosine + Phosphate  (cytosol)
   Genes: WP_027878747.1 or WP_027880994.1

79. Nucleoside triphosphate tripolyhydrolase (NTPTP1), EC 3.1.5.1
   DGTP + H2O → Deoxyguanosine + Inorganic triphosphate  (cytosol)
   Genes: WP_027879535.1

80. Ribonucleoside-diphosphate reductase (UDP) (RNDR4), EC 1.17.4.1
   Reduced thioredoxin + UDP → DUDP + H2O + Oxidized thioredoxin  (cytosol)
   Genes: WP_027879904.1 or WP_027880907.1